One subsystem of AGORA2 Lactobacillus paracasei subsp paracasei Lpp226, a genome-scale metabolic model of Lactobacillus paracasei subsp paracasei Lpp226, version 2.01: 12 reactions and 27 genes.
Reactions are grouped by the subsystem they have in other AGORA2 strains.

1. 6-phospho-beta-galactosidase, EC 3.2.1.85
   H2O + Lactose 6-phosphate <=> 6-Phospho-D-galactose + beta D-glucose  (cytoplasm)
   Genes: WP_003589794.1 or LPP226_RS12525

2. galactose-6-phosphate isomerase, EC 5.3.1.26
   6-Phospho-D-galactose <=> D-Tagatose 6-phosphate  (cytoplasm)
   Genes: LPP226_RS12610 or LPP226_RS12605

3. 3-Ketolactose galactohydrolase
   3-Ketolactose + H2O <=> 3-Keto-beta-D-galactose + beta D-glucose  (cytoplasm)
   Genes: WP_012490885.1 or WP_004559688.1 or LPP226_RS03285

4. 2-dehydro-3-deoxy-6-phosphogalactonate aldolase, EC 4.1.2.21
   2-Dehydro-3-deoxy-D-galactonate 6-phosphate <=> Glyceraldehyde 3-phosphate + Pyruvate  (cytoplasm)
   Genes: WP_003563625.1 or WP_012491008.1

5. Tagatose-bisphosphate aldolase, EC 4.1.2.40
   D-Tagatose 1,6-biphosphate <=> Dihydroxyacetone phosphate + Glyceraldehyde 3-phosphate  (cytoplasm)
   Genes: LPP226_RS07200 or LPP226_RS06090 or LPP226_RS12600

6. D-Tagatose 1-Phosphate D-Glyceraldehyde-3-Phosphate-Lyase
   D-Tagatose 1-phosphate <=> Dihydroxyacetone phosphate + D-Glyceraldehyde  (cytoplasm)

7. UTP-Glucose-1-Phosphate Uridylyltransferase, EC 2.7.7.9
   D-Glucose 1-phosphate + H+ + UTP <=> Diphosphate + UDPglucose  (cytoplasm)
   Genes: LPP226_RS10980 or WP_003564538.1

8. UDPglucose 4-Epimerase, EC 5.1.3.2
   UDPglucose <=> UDP-D-galactose(2-)  (cytoplasm)
   Genes: LPP226_RS12540 or WP_003563715.1 or WP_016370314.1 or LPP226_RS00425

9. Galactose-1-Phosphate Uridylyltransferase, EC 2.7.7.10, 2.7.7.64
   D-galactopyranose 1-phosphate + H+ + UTP <=> Diphosphate + UDP-D-galactose(2-)  (cytoplasm)
   Genes: LPP226_RS12545 or WP_012491148.1

10. Ketohexokinase (D-Tagatose)
   ATP + D-tagatose => ADP + H+ + D-Tagatose 1-phosphate  (cytoplasm)

11. b-galactosidase, EC 3.2.1.23
   H2O + Lactose => D-Galactose + D-glucose  (cytoplasm)
   Genes: WP_016382957.1 or LPP226_RS00770 or LPP226_RS03285 or WP_004559688.1 or WP_012490885.1 or LPP226_RS00775 or WP_004559688.1 or LPP226_RS03285 or WP_012490885.1

12. Galactokinase, EC 2.7.1.6
   ATP + D-Galactose => ADP + D-galactopyranose 1-phosphate + H+  (cytoplasm)
   Genes: WP_003573939.1 or LPP226_RS12535 or WP_016389087.1 or LPP226_RS00765

Subsystem: Galactose metabolism